A KEGG organism pathway
Organism: Thermotoga sp. Cell2 (Prokaryotes > Bacteria > Thermotogota > Thermotoga)
Projected from a reference pathway through KEGG orthologs, so not all of it need apply to this organism.
Only part of this genome's gene assignments is listed here.

## Reaction sequence 1 (genes listed for only part of it)
1. L-Aspartate => 4-Phospho-L-aspartate. ATP + L-Aspartate <=> ADP + 4-Phospho-L-aspartate (R00480, EC 2.7.2.4). Catalysed by aspartate kinase: CELL2_06640; bifunctional aspartokinase / homoserine dehydrogenase 1: CELL2_02025.
2. 4-Phospho-L-aspartate => L-Aspartate 4-semialdehyde. L-Aspartate 4-semialdehyde + Orthophosphate + NADP+ <=> 4-Phospho-L-aspartate + NADPH + H+ (R02291, EC 1.2.1.11). Catalysed by aspartate-semialdehyde dehydrogenase: CELL2_06615.
3. L-Aspartate 4-semialdehyde => (2S,4S)-4-Hydroxy-2,3,4,5-tetrahydrodipicolinate. L-Aspartate 4-semialdehyde + Pyruvate <=> (2S,4S)-4-Hydroxy-2,3,4,5-tetrahydrodipicolinate + H2O (R10147, EC 4.3.3.7). Catalysed by 4-hydroxy-tetrahydrodipicolinate synthase: CELL2_06625.
4. (2S,4S)-4-Hydroxy-2,3,4,5-tetrahydrodipicolinate => 2,3,4,5-Tetrahydrodipicolinate. 2,3,4,5-Tetrahydrodipicolinate + NAD+ + H2O <=> (2S,4S)-4-Hydroxy-2,3,4,5-tetrahydrodipicolinate + NADH + H+ (R04198, EC 1.17.1.8). Catalysed by 4-hydroxy-tetrahydrodipicolinate reductase: CELL2_06630. Alternatively: 2,3,4,5-Tetrahydrodipicolinate + NADP+ + H2O <=> (2S,4S)-4-Hydroxy-2,3,4,5-tetrahydrodipicolinate + NADPH + H+ (R04199, EC 1.17.1.8). Catalysed by 4-hydroxy-tetrahydrodipicolinate reductase: CELL2_06630.
5. 2,3,4,5-Tetrahydrodipicolinate => N-Acetyl-L-2-amino-6-oxopimelate. 2,3,4,5-Tetrahydrodipicolinate + Acetyl-CoA + H2O <=> N-Acetyl-L-2-amino-6-oxopimelate + CoA (R04364, EC 2.3.1.89). Catalysed by tetrahydrodipicolinate N-acetyltransferase: CELL2_06635.
6. N-Acetyl-L-2-amino-6-oxopimelate => N6-Acetyl-LL-2,6-diaminoheptanedioate. Reaction R04467.
7. N6-Acetyl-LL-2,6-diaminoheptanedioate <=> LL-2,6-Diaminoheptanedioate. N6-Acetyl-LL-2,6-diaminoheptanedioate + H2O <=> Acetate + LL-2,6-Diaminoheptanedioate (R02733, EC 3.5.1.47). Catalysed by N-acetyldiaminopimelate deacetylase: CELL2_06650.
8. LL-2,6-Diaminoheptanedioate <=> meso-2,6-Diaminoheptanedioate (R02735, EC 5.1.1.7). Catalysed by diaminopimelate epimerase: CELL2_06620.
9. meso-2,6-Diaminoheptanedioate => L-Lysine. meso-2,6-Diaminoheptanedioate <=> L-Lysine + CO2 (R00451, EC 4.1.1.20). Catalysed by diaminopimelate decarboxylase: CELL2_06645.

## Reaction sequence 2 (genes listed for only part of it)
1. L-Aspartate => 4-Phospho-L-aspartate. Reaction R00480 (CELL2_06640, CELL2_02025), as in step 1 of reaction sequence 1.
2. 4-Phospho-L-aspartate => L-Aspartate 4-semialdehyde. Reaction R02291 (CELL2_06615), as in step 2 of reaction sequence 1.
3. L-Aspartate 4-semialdehyde => (2S,4S)-4-Hydroxy-2,3,4,5-tetrahydrodipicolinate. Reaction R10147 (CELL2_06625), as in step 3 of reaction sequence 1.
4. (2S,4S)-4-Hydroxy-2,3,4,5-tetrahydrodipicolinate => 2,3,4,5-Tetrahydrodipicolinate. Reaction R04198 (CELL2_06630), as in step 4 of reaction sequence 1. Alternatively: Reaction R04199 (CELL2_06630), as in step 4 of reaction sequence 1.
5. 2,3,4,5-Tetrahydrodipicolinate => N-Succinyl-2-L-amino-6-oxoheptanedioate. Reaction R04365.
6. N-Succinyl-2-L-amino-6-oxoheptanedioate <=> N-Succinyl-LL-2,6-diaminoheptanedioate. N-Succinyl-LL-2,6-diaminoheptanedioate + 2-Oxoglutarate <=> N-Succinyl-2-L-amino-6-oxoheptanedioate + L-Glutamate (R04475, EC 2.6.1.17). Catalysed by acetylornithine/N-succinyldiaminopimelate aminotransferase: CELL2_05290.
7. N-Succinyl-LL-2,6-diaminoheptanedioate => LL-2,6-Diaminoheptanedioate. N-Succinyl-LL-2,6-diaminoheptanedioate + H2O <=> Succinate + LL-2,6-Diaminoheptanedioate (R02734, EC 3.5.1.18). Catalysed by succinyl-diaminopimelate desuccinylase: CELL2_05925.
8. LL-2,6-Diaminoheptanedioate <=> meso-2,6-Diaminoheptanedioate. Reaction R02735 (CELL2_06620), as in step 8 of reaction sequence 1.
9. meso-2,6-Diaminoheptanedioate => L-Lysine. Reaction R00451 (CELL2_06645), as in step 9 of reaction sequence 1.

## Further reactions
* meso-2,6-Diaminoheptanedioate => UDP-N-acetylmuramoyl-L-alanyl-gamma-D-glutamyl-meso-2,6-diaminopimelate. ATP + UDP-N-acetylmuramoyl-L-alanyl-D-glutamate + meso-2,6-Diaminoheptanedioate <=> ADP + Orthophosphate + UDP-N-acetylmuramoyl-L-alanyl-gamma-D-glutamyl-meso-2,6-diaminopimelate (R02788, EC 6.3.2.13). Catalysed by UDP-N-acetylmuramoyl-L-alanyl-D-glutamate--2,6-diaminopimelate ligase: CELL2_03570.
* L-Homoserine <=> L-Aspartate 4-semialdehyde. L-Homoserine + NAD+ <=> L-Aspartate 4-semialdehyde + NADH + H+ (R01773, EC 1.1.1.3). Catalysed by bifunctional aspartokinase / homoserine dehydrogenase 1: CELL2_02025.
* L-Homoserine <=> L-Aspartate 4-semialdehyde. L-Homoserine + NADP+ <=> L-Aspartate 4-semialdehyde + NADPH + H+ (R01775, EC 1.1.1.3). Catalysed by bifunctional aspartokinase / homoserine dehydrogenase 1: CELL2_02025.

The pathway described above: Lysine biosynthesis - Thermotoga sp. Cell2
KEGG pathway thz00300
Class: Metabolism > Amino acid metabolism
